Path2Models BMID000000141953: Arachidonic acid metabolism
Organism: Campylobacter jejuni subsp. jejuni serotype O:6 (strain 81116 / NCTC 11828)
2 reactions and 2 genes.
The model assigns no subsystems; reactions are grouped by the KEGG pathway of their KEGG reaction, so a group may be only a fragment of its pathway. Arrows are two-way because the pipeline did not curate directions.

reaction | equation | compartment | EC | gene rule | PMID
MNXR48431_i: Phosphatidylcholine 2-acylhydrolase | arachidonate + 1-acylglycerophosphocholine ⇌ a 1,2-diacyl-sn-glycero-3-phosphocholine + H2O | intracellular | 3.1.1.4 | C8J_1267 | -
MNXR59551_i: (5-Glutamyl)-peptide:amino-acid 5-glutamyltransferase | H(+) + an L-amino acid + leukotriene C4 ⇌ 5-L-glutamyl amino acid + leukotriene D4 | intracellular | 2.3.2.2 | C8J_0033 | -